Pathway: Metabolic pathways - Drosophila virilis (part 4 of 9)
KEGG pathway dvi01100
Organism: Drosophila virilis (Eukaryotes > Animals > Insects > Diptera)
Projected from a reference pathway through KEGG orthologs, so not all of it need apply to this organism.

Pentose phosphate pathway (Pentose phosphate cycle) (module M00004, partly present):
Step 6: D-Ribose 5-phosphate + D-Xylulose 5-phosphate <=> Sedoheptulose 7-phosphate + D-Glyceraldehyde 3-phosphate. Reaction R01641 (6633149), as in step 3 of module M00007.
Step 7: Sedoheptulose 7-phosphate + D-Glyceraldehyde 3-phosphate <=> D-Erythrose 4-phosphate + D-Fructose 6-phosphate. Reaction R08575 (Taldo, 6632988), as in step 2 of module M00007.
Step 8: D-Erythrose 4-phosphate + D-Xylulose 5-phosphate <=> D-Fructose 6-phosphate + D-Glyceraldehyde 3-phosphate. Reaction R01067 (6633149), as in step 1 of module M00007.
Step 9: D-Fructose 6-phosphate <=> alpha-D-Glucose 6-phosphate. Reaction R13199 (Pgi), as in step 2 of module M00001.
Step 10: alpha-D-Glucose 6-phosphate <=> beta-D-Glucose 6-phosphate (R02739, EC 5.1.3.15, 5.3.1.9). Catalysed by glucose-6-phosphate 1-epimerase: 6634316; glucose-6-phosphate isomerase: Pgi.

Photorespiration (module M00532, partly present):
Step 1: D-Ribulose 1,5-bisphosphate <=> 2-Phosphoglycolate + 3-Phospho-D-glycerate. Reaction R03140. No gene is listed for this step.
Step 2: 2-Phosphoglycolate <=> Glycolate. 2-Phosphoglycolate + H2O <=> Glycolate + Orthophosphate (R01334, EC 3.1.3.18). Catalysed by phosphoglycolate phosphatase: 6623233, 6623611, 6624475.
Step 3: Glycolate + Oxygen <=> Glyoxylate + Hydrogen peroxide (R00475, EC 1.1.3.15). Catalysed by (S)-2-hydroxy-acid oxidase: 6625538, 6625983, 6626788.
Step 4: Hydrogen peroxide => Oxygen. 2 Hydrogen peroxide <=> Oxygen + 2 H2O (R00009, EC 1.11.1.6). Catalysed by catalase: Cat (6622887), CatB (6633947).
Step 5: From the product of step 3: Glyoxylate + L-Glutamate <=> 2-Oxoglutarate + Glycine. Glycine + 2-Oxoglutarate <=> Glyoxylate + L-Glutamate (R00372, EC 2.6.1.44). Catalysed by alanine-glyoxylate transaminase / (R)-3-amino-2-methylpropionate-pyruvate transaminase: 6622852; alanine-glyoxylate transaminase / serine-glyoxylate transaminase / serine-pyruvate transaminase: Agxt (6633415).
* Alternative to step 5: Glyoxylate <=> Glycine. L-Alanine + Glyoxylate <=> Pyruvate + Glycine (R00369, EC 2.6.1.44). Catalysed by alanine-glyoxylate transaminase / (R)-3-amino-2-methylpropionate-pyruvate transaminase: 6622852; alanine-glyoxylate transaminase / serine-glyoxylate transaminase / serine-pyruvate transaminase: Agxt.
Step 6: Glycine <=> L-Serine. Reaction R00945 (Shmt), as in step 1 of module M00141.
Step 7: L-Serine + Glyoxylate <=> Hydroxypyruvate + Glycine (R00588, EC 2.6.1.45). Catalysed by alanine-glyoxylate transaminase / serine-glyoxylate transaminase / serine-pyruvate transaminase: Agxt.
Step 8: Hydroxypyruvate <=> D-Glycerate. D-Glycerate + NAD+ <=> Hydroxypyruvate + NADH + H+ (R01388, EC 1.1.1.81). Catalysed by glyoxylate/hydroxypyruvate reductase: 6628817, 6629413. Alternatively: D-Glycerate + NADP+ <=> Hydroxypyruvate + NADPH + H+ (R01392, EC 1.1.1.79, 1.1.1.81). Catalysed by glyoxylate/hydroxypyruvate reductase: 6628817, 6629413.
Step 9: D-Glycerate <=> 3-Phospho-D-glycerate. Reaction R01514. No gene is listed for this step.
Step 10: From the product of step 7: Glycine <=> Ammonia. Reaction R01221 (6631201, 6624439, 6627780, ppl), as in step 4 of module M00621.

Lysine degradation, lysine => saccharopine => acetoacetyl-CoA (module M00032, partly present):
Step 1: L-Lysine <=> N6-(L-1,3-Dicarboxypropyl)-L-lysine. N6-(L-1,3-Dicarboxypropyl)-L-lysine + NADP+ + H2O <=> L-Lysine + 2-Oxoglutarate + NADPH + H+ (R00716, EC 1.5.1.8). Catalysed by alpha-aminoadipic semialdehyde synthase: LKRSDH (6628879).
Step 2: N6-(L-1,3-Dicarboxypropyl)-L-lysine <=> L-2-Aminoadipate 6-semialdehyde. N6-(L-1,3-Dicarboxypropyl)-L-lysine + NAD+ + H2O <=> L-Glutamate + L-2-Aminoadipate 6-semialdehyde + NADH + H+ (R02313, EC 1.5.1.9). Catalysed by alpha-aminoadipic semialdehyde synthase: LKRSDH.
Step 3: L-2-Aminoadipate 6-semialdehyde <=> L-2-Aminoadipate. L-2-Aminoadipate 6-semialdehyde + NAD+ + H2O <=> L-2-Aminoadipate + NADH + H+ (R03102, EC 1.2.1.31). Catalysed by aldehyde dehydrogenase family 7 member A1: Aldh7A1 (6622382). Alternatively: L-2-Aminoadipate 6-semialdehyde + NADP+ + H2O <=> L-2-Aminoadipate + NADPH + H+ (R03103, EC 1.2.1.31). Catalysed by aldehyde dehydrogenase family 7 member A1: Aldh7A1.
Step 4: L-2-Aminoadipate <=> 2-Oxoadipate. Reaction R01939. No gene is listed for this step.
Step 5: 2-Oxoadipate + Enzyme N6-(lipoyl)lysine => [Dihydrolipoyllysine-residue succinyltransferase] S-glutaryldihydrolipoyllysine. 2-Oxoadipate + Enzyme N6-(lipoyl)lysine <=> [Dihydrolipoyllysine-residue succinyltransferase] S-glutaryldihydrolipoyllysine + CO2 (R01940, EC 1.2.4.-). Catalysed by 2-oxoadipate dehydrogenase E1 component: 6632830. Alternatively: 2-Oxoadipate + Thiamin diphosphate <=> 4-Carboxy-1-hydroxybutyryl-ThPP + CO2 (R13166, EC 1.2.4.-). Catalysed by 2-oxoadipate dehydrogenase E1 component: 6632830. Then: 4-Carboxy-1-hydroxybutyryl-ThPP + Enzyme N6-(lipoyl)lysine <=> [Dihydrolipoyllysine-residue succinyltransferase] S-glutaryldihydrolipoyllysine + Thiamin diphosphate (R13167, EC 1.2.4.-). Catalysed by 2-oxoadipate dehydrogenase E1 component: 6632830.
Step 6: [Dihydrolipoyllysine-residue succinyltransferase] S-glutaryldihydrolipoyllysine => Glutaryl-CoA. Glutaryl-CoA + Enzyme N6-(dihydrolipoyl)lysine <=> CoA + [Dihydrolipoyllysine-residue succinyltransferase] S-glutaryldihydrolipoyllysine (R02571, EC 2.3.1.61). Catalysed by 2-oxoglutarate dehydrogenase E2 component (dihydrolipoamide succinyltransferase): 6630414, 6630597.
* Alternative to steps 5-6: 2-Oxoadipate <=> Glutaryl-CoA. 2-Oxoadipate + CoA + NAD+ <=> Glutaryl-CoA + CO2 + NADH + H+ (R01933, EC 1.2.1.-). Catalysed by dihydrolipoyl dehydrogenase: 6624439; 2-oxoglutarate dehydrogenase E2 component (dihydrolipoamide succinyltransferase): 6630414, 6630597; 2-oxoadipate dehydrogenase E1 component: 6632830.
Step 7: New starting compound: Enzyme N6-(dihydrolipoyl)lysine <=> Enzyme N6-(lipoyl)lysine. Reaction R07618 (6624439), as in step 6 of module M00009.
Step 8: From the product of step 6: Glutaryl-CoA <=> Crotonoyl-CoA. Glutaryl-CoA + Electron-transferring flavoprotein <=> Crotonoyl-CoA + Reduced electron-transferring flavoprotein + CO2 (R02488, EC 1.3.8.6). Catalysed by glutaryl-CoA dehydrogenase: 6634348.
Step 9: Crotonoyl-CoA <=> (S)-3-Hydroxybutanoyl-CoA. Reaction R03026 (Echs1, Mtpalpha), as in step 26 of module M00087.
Step 10: (S)-3-Hydroxybutanoyl-CoA <=> Acetoacetyl-CoA. Reaction R01975. No gene is listed for this step.

Methionine salvage pathway (module M00034, partly present):
Step 1: L-Methionine <=> S-Adenosyl-L-methionine. Reaction R00177 (Sam-S), as in step 1 of module M00035.
Step 2: S-Adenosyl-L-methionine <=> S-Adenosylmethioninamine. S-Adenosyl-L-methionine + H+ <=> S-Adenosylmethioninamine + CO2 (R00178, EC 4.1.1.50). Catalysed by S-adenosylmethionine decarboxylase: SamDC (6633616).
Step 3: S-Adenosylmethioninamine <=> 5'-Methylthioadenosine. S-Adenosylmethioninamine + Putrescine <=> 5'-Methylthioadenosine + Spermidine (R01920, EC 2.5.1.16). Catalysed by spermidine synthase: 116652372, 6635252.
Step 4: 5'-Methylthioadenosine <=> 5-Methylthio-D-ribose. Reaction R01401. No gene is listed for this step.
Step 5: 5-Methylthio-D-ribose <=> S-Methyl-5-thio-D-ribose 1-phosphate. Reaction R04143. No gene is listed for this step.
* Alternative to steps 4-5: 5'-Methylthioadenosine <=> S-Methyl-5-thio-D-ribose 1-phosphate. 5'-Methylthioadenosine + Orthophosphate <=> Adenine + S-Methyl-5-thio-D-ribose 1-phosphate (R01402, EC 2.4.2.28). Catalysed by 5'-methylthioadenosine phosphorylase: Mtap (6625894), 6636749.
Step 6: S-Methyl-5-thio-D-ribose 1-phosphate <=> S-Methyl-5-thio-D-ribulose 1-phosphate (R04420, EC 5.3.1.23). Catalysed by methylthioribose-1-phosphate isomerase: 6631059.
Step 7: S-Methyl-5-thio-D-ribulose 1-phosphate <=> 2,3-Diketo-5-methylthiopentyl-1-phosphate. S-Methyl-5-thio-D-ribulose 1-phosphate <=> 2,3-Diketo-5-methylthiopentyl-1-phosphate + H2O (R07392, EC 4.2.1.109). Catalysed by methylthioribulose-1-phosphate dehydratase: 6631826.
Step 8: 2,3-Diketo-5-methylthiopentyl-1-phosphate <=> 2-Hydroxy-3-keto-5-methylthiopentenyl-1-phosphate. Reaction R07393. No gene is listed for this step.
Step 9: 2-Hydroxy-3-keto-5-methylthiopentenyl-1-phosphate <=> 1,2-Dihydroxy-5-(methylthio)pent-1-en-3-one. Reaction R07394. No gene is listed for this step.
Step 10: 1,2-Dihydroxy-5-(methylthio)pent-1-en-3-one <=> 4-Methylthio-2-oxobutanoic acid. 1,2-Dihydroxy-5-(methylthio)pent-1-en-3-one + Oxygen <=> 4-Methylthio-2-oxobutanoic acid + Formate (R07364, EC 1.13.11.54). Catalysed by 1,2-dihydroxy-3-keto-5-methylthiopentene dioxygenase: Adi1 (6624019).
Step 11: 4-Methylthio-2-oxobutanoic acid <=> L-Methionine. 4-Methylthio-2-oxobutanoic acid + L-Glutamate <=> L-Methionine + 2-Oxoglutarate (R07396, EC 2.6.1.5). Catalysed by tyrosine aminotransferase: Tat.

Tetrahydrofolate biosynthesis, GTP => THF (module M00126, partly present):
Step 1: GTP <=> Formamidopyrimidine nucleoside triphosphate. Reaction R00428 (Pu), as in step 1 of module M00842.
Step 2: Formamidopyrimidine nucleoside triphosphate <=> 2,5-Diaminopyrimidine nucleoside triphosphate. Reaction R05046 (Pu), as in step 2 of module M00842.
Step 3: 2,5-Diaminopyrimidine nucleoside triphosphate <=> 2,5-Diamino-6-(5'-triphosphoryl-3',4'-trihydroxy-2'-oxopentyl)-amino-4-oxopyrimidine. Reaction R05048 (Pu), as in step 3 of module M00842.
Step 4: 2,5-Diamino-6-(5'-triphosphoryl-3',4'-trihydroxy-2'-oxopentyl)-amino-4-oxopyrimidine <=> 7,8-Dihydroneopterin 3'-triphosphate. Reaction R04639 (Pu), as in step 4 of module M00842.
Step 5: 7,8-Dihydroneopterin 3'-triphosphate <=> Dihydroneopterin phosphate. Reaction R04638. No gene is listed for this step.
Step 6: Dihydroneopterin phosphate <=> 7,8-Dihydroneopterin. Reaction R04621. No gene is listed for this step.
* Alternative to steps 5-6: 7,8-Dihydroneopterin 3'-triphosphate <=> 7,8-Dihydroneopterin. 7,8-Dihydroneopterin 3'-triphosphate + 3 H2O <=> 7,8-Dihydroneopterin + 3 Orthophosphate (R04620, EC 3.1.3.1). Catalysed by alkaline phosphatase: Alp6 (116650975), Alp9 (6623824), Alp1 (6623911), Alp10 (6623938), Alp7 (6625870), phu (6630335), Alp11 (6631770), Alp5 (6632379), Alp4 (6632880), Alp12 (6634504), 6636360, 6636461.
Step 7: 7,8-Dihydroneopterin <=> 6-(Hydroxymethyl)-7,8-dihydropterin. Reaction R03504. No gene is listed for this step.
Step 8: 6-(Hydroxymethyl)-7,8-dihydropterin <=> 6-Hydroxymethyl-7,8-dihydropterin diphosphate. Reaction R03503. No gene is listed for this step.
Step 9: From the product of step 7: 6-(Hydroxymethyl)-7,8-dihydropterin <=> Dihydropteroate. Reaction R03066. No gene is listed for this step.
Step 10: From the product of step 8: 6-Hydroxymethyl-7,8-dihydropterin diphosphate <=> Dihydropteroate. Reaction R03067. No gene is listed for this step.
Step 11: Dihydropteroate <=> Dihydrofolate. Reaction R02237. No gene is listed for this step.
Step 12: Dihydrofolate <=> Tetrahydrofolate. Tetrahydrofolate + NAD+ <=> Dihydrofolate + NADH + H+ (R00936, EC 1.5.1.3). Catalysed by dihydrofolate reductase: Dhfr (6633144). Alternatively: Tetrahydrofolate + NADP+ <=> Dihydrofolate + NADPH + H+ (R00939, EC 1.5.1.3). Catalysed by dihydrofolate reductase: Dhfr.

De novo pyrimidine biosynthesis, glutamine (+ PRPP) => UMP (module M00051, partly present):
Step 1: L-Glutamine <=> Carbamoyl phosphate. 2 ATP + L-Glutamine + HCO3- + H2O <=> 2 ADP + Orthophosphate + L-Glutamate + Carbamoyl phosphate (R00575, EC 6.3.5.5). Catalysed by carbamoyl-phosphate synthase / aspartate carbamoyltransferase / dihydroorotase: r (6631988).
Step 2: Carbamoyl phosphate <=> N-Carbamoyl-L-aspartate. Carbamoyl phosphate + L-Aspartate <=> Orthophosphate + N-Carbamoyl-L-aspartate (R01397, EC 2.1.3.2). Catalysed by carbamoyl-phosphate synthase / aspartate carbamoyltransferase / dihydroorotase: r.
Step 3: N-Carbamoyl-L-aspartate <=> (S)-Dihydroorotate. (S)-Dihydroorotate + H2O <=> N-Carbamoyl-L-aspartate (R01993, EC 3.5.2.3). Catalysed by carbamoyl-phosphate synthase / aspartate carbamoyltransferase / dihydroorotase: r.
Step 4: (S)-Dihydroorotate <=> Orotate. (S)-Dihydroorotate + Quinone <=> Orotate + Hydroquinone (R01868, EC 1.3.5.2). Catalysed by dihydroorotate dehydrogenase: Dhod (6633157).
Step 5: Orotate + 5-Phospho-alpha-D-ribose 1-diphosphate <=> Orotidine 5'-phosphate. Orotidine 5'-phosphate + Diphosphate <=> Orotate + 5-Phospho-alpha-D-ribose 1-diphosphate (R01870, EC 2.4.2.10). Catalysed by uridine monophosphate synthetase: r-l (6632871).
Step 6: Orotidine 5'-phosphate <=> UMP. Orotidine 5'-phosphate <=> UMP + CO2 (R00965, EC 4.1.1.23). Catalysed by uridine monophosphate synthetase: r-l.

GPI-anchor biosynthesis, core oligosaccharide (module M00065, partly present):
Step 1: 1-Phosphatidyl-D-myo-inositol <=> (GlcNAc)1 (Ino-P)1. UDP-N-acetyl-D-glucosamine + 1-Phosphatidyl-D-myo-inositol <=> UDP + G00143 (R05916, EC 2.4.1.198). Catalysed by phosphatidylinositol N-acetylglucosaminyltransferase subunit A: PIG-A (6624821); phosphatidylinositol N-acetylglucosaminyltransferase subunit H: PIG-H (6634997); phosphatidylinositol N-acetylglucosaminyltransferase subunit C: PIG-C (6622691); phosphatidylinositol N-acetylglucosaminyltransferase subunit Q: PIG-Q (6631486); phosphatidylinositol N-acetylglucosaminyltransferase subunit P: PIG-P (6630936); dolichol phosphate-mannose biosynthesis regulatory protein: Dpm2 (6623926).
Step 2: (GlcNAc)1 (Ino-P)1 <=> (GlcN)1 (Ino-P)1. G00143 + H2O <=> G00144 + Acetate (R05917, EC 3.5.1.89). Catalysed by N-acetylglucosaminylphosphatidylinositol deacetylase: PIG-L (6632556).
Step 3: (GlcN)1 (Ino-P)1 <=> (GlcN)1 (Ino(acyl)-P)1. Reaction R05918. No gene is listed for this step.
Step 4: (GlcN)1 (Ino(acyl)-P)1 <=> (GlcN)1 (Ino(acyl)-P)1 (Man)1. Reaction R05919. No gene is listed for this step.
Step 5: (GlcN)1 (Ino(acyl)-P)1 (Man)1 <=> (GlcN)1 (Ino(acyl)-P)1 (Man)2. G00146 + Dolichyl phosphate D-mannose <=> G13128 + Dolichyl phosphate (R12350, EC 2.4.1.-). Catalysed by GPI mannosyltransferase 2: PIG-V (6624966).
Step 6: (GlcN)1 (Ino(acyl)-P)1 (Man)2 <=> (GlcN)1 (Ino(acyl)-P)1 (Man)2 (EtN)1 (P)1. Reaction R12351. No gene is listed for this step.
Step 7: (GlcN)1 (Ino(acyl)-P)1 (Man)2 (EtN)1 (P)1 <=> (GlcN)1 (Ino(acyl)-P)1 (Man)3 (EtN)1 (P)1. Dolichyl phosphate D-mannose + G00148 <=> Dolichyl phosphate + G00149 (R05922, EC 2.4.1.-). Catalysed by GPI mannosyltransferase 3: PIG-B (6624241).
Step 8: (GlcN)1 (Ino(acyl)-P)1 (Man)3 (EtN)1 (P)1 <=> (GlcN)1 (Ino(acyl)-P)1 (Man)3 (EtN)2 (P)2. Phosphatidylethanolamine + G00149 <=> 1,2-Diacyl-sn-glycerol + G13044 (R08107, EC 2.7.-.-). Catalysed by GPI ethanolamine phosphate transferase 2/3 subunit F: PIG-F (6622854); GPI ethanolamine phosphate transferase 3 subunit O: PIG-O (6625077).
Step 9: (GlcN)1 (Ino(acyl)-P)1 (Man)3 (EtN)2 (P)2 <=> (GlcN)1 (Ino(acyl)-P)1 (Man)3 (EtN)3 (P)3. Phosphatidylethanolamine + G13044 <=> 1,2-Diacyl-sn-glycerol + G13152 (R12702, EC 2.7.-.-). Catalysed by GPI ethanolamine phosphate transferase 2/3 subunit F: PIG-F; ethanolamine phosphate transferase 2 subunit G: PIG-G (6625260).

Heparan sulfate degradation (module M00078, partly present):
Step 1: Heparan sulfate <=> (GlcA)2 (GlcN)1 (GlcNAc)1 (LIdoA)1 (S)4. Reaction R07811. No gene is listed for this step.
Step 2: (GlcA)2 (GlcN)1 (GlcNAc)1 (LIdoA)1 (S)4 <=> (GlcA)2 (GlcN)1 (GlcNAc)1 (LIdoA)1 (S)3. G13034 + H2O <=> G13035 + Sulfate (R07812, EC 3.1.6.13). Catalysed by iduronate 2-sulfatase: Ids (6623790).
Step 3: (GlcA)2 (GlcN)1 (GlcNAc)1 (LIdoA)1 (S)3 <=> (GlcA)2 (GlcN)1 (GlcNAc)1 (S)3. G13035 + H2O <=> G13036 + L-Iduronic acid (R07813, EC 3.2.1.76). Catalysed by L-iduronidase: Idua (6627912).
Step 4: (GlcA)2 (GlcN)1 (GlcNAc)1 (S)3 <=> (GlcA)2 (GlcN)1 (GlcNAc)1 (S)2. G13036 + H2O <=> G13037 + Sulfate (R07814, EC 3.10.1.1). Catalysed by N-sulfoglucosamine sulfohydrolase: Sgsh (6635108).
Step 5: (GlcA)2 (GlcN)1 (GlcNAc)1 (S)2 <=> (GlcA)2 (GlcNAc)2 (S)2. Acetyl-CoA + G13037 <=> CoA + G13038 (R07815, EC 2.3.1.78). Catalysed by heparan-alpha-glucosaminide N-acetyltransferase: Hgsnat (6634788).
Step 6: (GlcA)2 (GlcNAc)2 (S)2 <=> (GlcA)2 (GlcNAc)1 (S)2. G13038 + H2O <=> G13039 + N-Acetyl-D-glucosamine (R07816, EC 3.2.1.50). Catalysed by alpha-N-acetylglucosaminidase: Naglu (6634150).
Step 7: (GlcA)2 (GlcNAc)1 (S)2 <=> (GlcA)2 (GlcNAc)1 (S)1. Reaction R07817. No gene is listed for this step.
Step 8: (GlcA)2 (GlcNAc)1 (S)1 <=> (GlcA)1 (GlcNAc)1 (S)1. G13040 + H2O <=> G09660 + D-Glucuronate (R07818, EC 3.2.1.31). Catalysed by beta-glucuronidase: 6635365.
Step 9: (GlcA)1 (GlcNAc)1 (S)1 <=> (GlcA)1 (GlcNAc)1. Reaction R07819. No gene is listed for this step.

beta-Oxidation, peroxisome, tri/dihydroxycholestanoyl-CoA => choloyl/chenodeoxycholoyl-CoA (module M00862, partly present):
Step 1: (25S)-3alpha,7alpha,12alpha-Trihydroxy-5beta-cholestan-26-oyl-CoA <=> (24E)-3alpha,7alpha,12alpha-Trihydroxy-5beta-cholest-24-enoyl-CoA. Reaction R08735. No gene is listed for this step.
Step 2: (24E)-3alpha,7alpha,12alpha-Trihydroxy-5beta-cholest-24-enoyl-CoA <=> (24R,25R)-3alpha,7alpha,12alpha,24-Tetrahydroxy-5beta-cholestanoyl-CoA. (24R,25R)-3alpha,7alpha,12alpha,24-Tetrahydroxy-5beta-cholestanoyl-CoA <=> (24E)-3alpha,7alpha,12alpha-Trihydroxy-5beta-cholest-24-enoyl-CoA + H2O (R04813, EC 4.2.1.107). Catalysed by (3R)-3-hydroxyacyl-CoA dehydrogenase / 3a,7a,12a-trihydroxy-5b-cholest-24-enoyl-CoA hydratase / enoyl-CoA hydratase 2: Mfe2.
Step 3: (24R,25R)-3alpha,7alpha,12alpha,24-Tetrahydroxy-5beta-cholestanoyl-CoA <=> 3alpha,7alpha,12alpha-Trihydroxy-5beta-24-oxocholestanoyl-CoA. (24R,25R)-3alpha,7alpha,12alpha,24-Tetrahydroxy-5beta-cholestanoyl-CoA + NAD+ <=> 3alpha,7alpha,12alpha-Trihydroxy-5beta-24-oxocholestanoyl-CoA + NADH + H+ (R04812, EC 1.1.1.-). Catalysed by (3R)-3-hydroxyacyl-CoA dehydrogenase / 3a,7a,12a-trihydroxy-5b-cholest-24-enoyl-CoA hydratase / enoyl-CoA hydratase 2: Mfe2.
Step 4: 3alpha,7alpha,12alpha-Trihydroxy-5beta-24-oxocholestanoyl-CoA <=> Choloyl-CoA. Propanoyl-CoA + Choloyl-CoA <=> CoA + 3alpha,7alpha,12alpha-Trihydroxy-5beta-24-oxocholestanoyl-CoA (R03719, EC 2.3.1.176). Catalysed by sterol carrier protein 2: 6628776, ScpX.
Step 5: New starting compound: (25S)-3alpha,7alpha-Dihydroxy-5beta-cholestanoyl-CoA <=> (24E)-3alpha,7alpha-Dihydroxy-5beta-cholest-24-enoyl-CoA. Reaction R08740. No gene is listed for this step.
Step 6: (24E)-3alpha,7alpha-Dihydroxy-5beta-cholest-24-enoyl-CoA <=> (24R,25R)-3alpha,7alpha,24-Trihydroxy-5beta-cholestanoyl-CoA. (24E)-3alpha,7alpha-Dihydroxy-5beta-cholest-24-enoyl-CoA + H2O <=> (24R,25R)-3alpha,7alpha,24-Trihydroxy-5beta-cholestanoyl-CoA (R04809, EC 4.2.1.107). Catalysed by (3R)-3-hydroxyacyl-CoA dehydrogenase / 3a,7a,12a-trihydroxy-5b-cholest-24-enoyl-CoA hydratase / enoyl-CoA hydratase 2: Mfe2.
Step 7: (24R,25R)-3alpha,7alpha,24-Trihydroxy-5beta-cholestanoyl-CoA <=> 3alpha,7alpha-Dihydroxy-5beta-24-oxocholestanoyl-CoA. (24R,25R)-3alpha,7alpha,24-Trihydroxy-5beta-cholestanoyl-CoA + NAD+ <=> 3alpha,7alpha-Dihydroxy-5beta-24-oxocholestanoyl-CoA + NADH + H+ (R04810, EC 1.1.1.-). Catalysed by (3R)-3-hydroxyacyl-CoA dehydrogenase / 3a,7a,12a-trihydroxy-5b-cholest-24-enoyl-CoA hydratase / enoyl-CoA hydratase 2: Mfe2.
Step 8: 3alpha,7alpha-Dihydroxy-5beta-24-oxocholestanoyl-CoA <=> Chenodeoxycholoyl-CoA. Propanoyl-CoA + Chenodeoxycholoyl-CoA <=> CoA + 3alpha,7alpha-Dihydroxy-5beta-24-oxocholestanoyl-CoA (R04811, EC 2.3.1.176). Catalysed by sterol carrier protein 2: 6628776, ScpX.

Heme biosynthesis, bacteria, glutamyl-tRNA => coproporphyrin III => heme (module M00926, partly present):
Step 1: L-Glutamyl-tRNA(Glu) <=> (S)-4-Amino-5-oxopentanoate. Reaction R04109. No gene is listed for this step.
Step 2: (S)-4-Amino-5-oxopentanoate <=> 5-Aminolevulinate. Reaction R02272. No gene is listed for this step.
Step 3: 5-Aminolevulinate <=> Porphobilinogen. Reaction R00036 (Pbgs), as in step 2 of module M00868.
Step 4: Porphobilinogen <=> Hydroxymethylbilane. Reaction R00084 (Hmbs), as in step 3 of module M00868.
Step 5: Hydroxymethylbilane <=> Uroporphyrinogen III. Reaction R03165 (Uros1), as in step 4 of module M00868.
Step 6: Uroporphyrinogen III <=> Coproporphyrinogen III. Reaction R03197 (Urod), as in step 5 of module M00868.
Step 7: Coproporphyrinogen III <=> Coproporphyrin III. Coproporphyrinogen III + 3 Oxygen <=> Coproporphyrin III + 3 Hydrogen peroxide (R04178, EC 1.3.3.15). Catalysed by protoporphyrinogen/coproporphyrinogen III oxidase: Ppox.
Step 8: Coproporphyrin III <=> Fe-coproporphyrin III. Fe-coproporphyrin III + 2 H+ <=> Coproporphyrin III + Fe2+ (R11329, EC 4.99.1.9). Catalysed by protoporphyrin/coproporphyrin ferrochelatase: FeCH.
Step 9: Fe-coproporphyrin III <=> Heme. Reaction R11522. No gene is listed for this step.

Purine degradation, xanthine => urea (module M00546, partly present):
Step 1: Xanthine <=> Urate. Reaction R02103 (116650298, AOX2, ry, AOX1, AOX3), as in step 7 of module M00958. Alternatively: Reaction R02107 (116650298, AOX2, ry, AOX1, AOX3), as in step 7 of module M00958.
Step 2: Urate <=> 5-Hydroxyisourate. Urate + Oxygen + H2O <=> 5-Hydroxyisourate + Hydrogen peroxide (R02106, EC 1.7.3.3). Catalysed by urate oxidase: 116650345, 6632471.
Step 3: 5-Hydroxyisourate <=> 5-Hydroxy-2-oxo-4-ureido-2,5-dihydro-1H-imidazole-5-carboxylate. 5-Hydroxyisourate + H2O <=> 5-Hydroxy-2-oxo-4-ureido-2,5-dihydro-1H-imidazole-5-carboxylate (R06601, EC 3.5.2.17). Catalysed by 5-hydroxyisourate hydrolase: 6626685.
Step 4: 5-Hydroxy-2-oxo-4-ureido-2,5-dihydro-1H-imidazole-5-carboxylate <=> (S)-Allantoin. Reaction R06604. No gene is listed for this step.
Step 5: (S)-Allantoin <=> Allantoate. (S)-Allantoin + H2O <=> Allantoate (R02425, EC 3.5.2.5). Catalysed by allantoinase: 6632003.
Step 6: Allantoate <=> Urea. Reaction R02422. No gene is listed for this step.

N-glycan biosynthesis, complex type (module M00075, partly present):
Step 1: (GlcNAc)3 (Man)5 (Asn)1 <=> (GlcNAc)3 (Man)3 (Asn)1. G00013 + 2 H2O <=> G00014 + 2 alpha-D-Mannose (R05984, EC 3.2.1.114). Catalysed by alpha-mannosidase II: alpha-Man-IIa (6629947).
Step 2: (GlcNAc)3 (Man)3 (Asn)1 <=> (GlcNAc)4 (Man)3 (Asn)1. UDP-N-acetyl-D-glucosamine + G00014 <=> UDP + G00015 (R05985, EC 2.4.1.143). Catalysed by alpha-1,6-mannosyl-glycoprotein beta-1,2-N-acetylglucosaminyltransferase: Mgat2 (6635087).
Step 3: (GlcNAc)4 (Man)3 (Asn)1 <=> (GlcNAc)5 (Man)3 (Asn)1. UDP-N-acetyl-D-glucosamine + G00015 <=> UDP + G00019 (R05986, EC 2.4.1.144). Catalysed by beta-1,4-mannosyl-glycoprotein beta-1,4-N-acetylglucosaminyltransferase: Mgat3 (6629100).
Step 4: From the product of step 2: (GlcNAc)4 (Man)3 (Asn)1 <=> (GlcNAc)5 (Man)3 (Asn)1. UDP-N-acetyl-D-glucosamine + G00015 <=> UDP + G00020 (R05987, EC 2.4.1.145). Catalysed by alpha-1,3-mannosylglycoprotein beta-1,4-N-acetylglucosaminyltransferase A/B: Mgat4a (6622255).
Step 5: (GlcNAc)5 (Man)3 (Asn)1 <=> (GlcNAc)6 (Man)3 (Asn)1. Reaction R05991. No gene is listed for this step.
Step 6: (GlcNAc)6 (Man)3 (Asn)1 <=> (GlcNAc)7 (Man)3 (Asn)1. Reaction R05992. No gene is listed for this step.
Step 7: From the product of step 2: (GlcNAc)4 (Man)3 (Asn)1 <=> Core fucose. GDP-L-fucose + G00015 <=> GDP + Core fucose (R05988, EC 2.4.1.68). Catalysed by glycoprotein 6-alpha-L-fucosyltransferase: FucT6 (6634811).
Step 8: Core fucose <=> (Gal)2 (GlcNAc)4 (LFuc)1 (Man)3 (Asn)1. Reaction R05989. No gene is listed for this step.
Step 9: (Gal)2 (GlcNAc)4 (LFuc)1 (Man)3 (Asn)1 <=> DS 3. Reaction R05990. No gene is listed for this step.

Pyrimidine deoxyribonucleotide biosynthesis, UDP => dTTP (module M00938, partly present):
Step 1: UDP <=> dUDP. Reaction R02018 (RnrL, RnrS), as in step 7 of module M00053.
Step 2: dUDP <=> dUTP. Reaction R02331 (awd, nmdyn-D7, nmdyn-D6), as in step 8 of module M00053.
Step 3: dUTP <=> dUMP. Reaction R02100. No gene is listed for this step.
Step 4: dUMP <=> dTMP. dUMP + 5,10-Methylenetetrahydrofolate <=> Dihydrofolate + dTMP (R02101, EC 2.1.1.45). Catalysed by thymidylate synthase: Ts (6634123).
Step 5: dTMP <=> dTDP. ATP + dTMP <=> ADP + dTDP (R02094, EC 2.7.4.9). Catalysed by dTMP kinase: 6626024.
Step 6: dTDP <=> dTTP. ATP + dTDP <=> ADP + dTTP (R02093, EC 2.7.4.6). Catalysed by nucleoside-diphosphate kinase: awd, nmdyn-D7, nmdyn-D6.

NAD biosynthesis, tryptophan => quinolinate => NAD (module M00912, partly present):
Step 1: L-Tryptophan <=> L-Formylkynurenine. L-Tryptophan + Oxygen <=> L-Formylkynurenine (R00678, EC 1.13.11.11). Catalysed by tryptophan 2,3-dioxygenase: v (6633596).
Step 2: L-Formylkynurenine <=> L-Kynurenine. L-Formylkynurenine + H2O <=> Formate + L-Kynurenine (R01959, EC 3.5.1.9). Catalysed by arylformamidase: KFase (6634215).
Step 3: L-Kynurenine <=> 3-Hydroxy-L-kynurenine. L-Kynurenine + Oxygen + NADPH + H+ <=> 3-Hydroxy-L-kynurenine + NADP+ + H2O (R01960, EC 1.14.13.9). Catalysed by kynurenine 3-monooxygenase: cn (6627087).
Step 4: 3-Hydroxy-L-kynurenine <=> 3-Hydroxyanthranilate. Reaction R02668. No gene is listed for this step.
Step 5: 3-Hydroxyanthranilate <=> 2-Amino-3-carboxymuconate semialdehyde. Reaction R02665. No gene is listed for this step.
Step 6: 2-Amino-3-carboxymuconate semialdehyde <=> Quinolinate. Quinolinate + H2O <=> 2-Amino-3-carboxymuconate semialdehyde (R04293). Non-enzymatic.
Step 7: Quinolinate <=> Nicotinate D-ribonucleotide. Reaction R03348. No gene is listed for this step.
Step 8: Nicotinate D-ribonucleotide <=> Deamino-NAD+. ATP + Nicotinate D-ribonucleotide <=> Diphosphate + Deamino-NAD+ (R03005, EC 2.7.7.1, 2.7.7.18). Catalysed by nicotinamide mononucleotide adenylyltransferase: Nmnat (6631124).
Step 9: Deamino-NAD+ <=> NAD+. ATP + Deamino-NAD+ + L-Glutamine + H2O <=> AMP + Diphosphate + NAD+ + L-Glutamate (R00257, EC 6.3.5.1). Catalysed by NAD+ synthase (glutamine-hydrolysing): Nadsyn (6631992).

Juvenile hormone biosynthesis, insects, farnesyl-PP => juvenile hormone III (module M01047, partly present):
Step 1: trans,trans-Farnesyl diphosphate <=> (2E,6E)-Farnesol. trans,trans-Farnesyl diphosphate + 2 H2O <=> (2E,6E)-Farnesol + 2 Orthophosphate (R08144, EC 3.1.3.-). Catalysed by farnesyl diphosphate phosphatase: 6636652, 6636723, 6636724.
Step 2: (2E,6E)-Farnesol <=> 2-trans,6-trans-Farnesal. (2E,6E)-Farnesol + NADP+ <=> 2-trans,6-trans-Farnesal + NADPH + H+ (R03264, EC 1.1.1.216). Catalysed by NADP+-dependent farnesol dehydrogenase: 6628165, Antdh (6631803), 6631854, 6631855, 6634765, 6635194, 6635533, 6636164.
Step 3: 2-trans,6-trans-Farnesal <=> Farnesoic acid. 2-trans,6-trans-Farnesal + NAD+ + H2O <=> Farnesoic acid + NADH + H+ (R08146, EC 1.2.1.3). Catalysed by aldehyde dehydrogenase (NAD+): 6630574, Aldh (6634108).
Step 4: Farnesoic acid <=> Methyl farnesoate. Farnesoic acid + S-Adenosyl-L-methionine <=> Methyl farnesoate + S-Adenosyl-L-homocysteine (R08147, EC 2.1.1.325). Catalysed by juvenile hormone-III synthase: jhamt (6627699).
Step 5: Methyl farnesoate <=> Juvenile hormone III. Reaction R08148. No gene is listed for this step.
Step 6: From the product of step 3: Farnesoic acid <=> Juvenile hormone III acid. Reaction R10925. No gene is listed for this step.
Step 7: Juvenile hormone III acid <=> Juvenile hormone III. Juvenile hormone III acid + S-Adenosyl-L-methionine <=> Juvenile hormone III + S-Adenosyl-L-homocysteine (R08151, EC 2.1.1.325). Catalysed by juvenile hormone-III synthase: jhamt.

Catecholamine biosynthesis, tyrosine => dopamine => noradrenaline => adrenaline (module M00042, partly present):
Step 1: L-Tyrosine <=> 3,4-Dihydroxy-L-phenylalanine. L-Tyrosine + Oxygen <=> 3,4-Dihydroxy-L-phenylalanine + H2O (R00731, EC 1.14.18.1). Catalysed by tyrosinase: PPO1 (6626051), PPO2 (6627172). Alternatively: Tetrahydrobiopterin + L-Tyrosine + Oxygen <=> 3,4-Dihydroxy-L-phenylalanine + Dihydrobiopterin + H2O (R01815, EC 1.14.16.2). Catalysed by tyrosine 3-monooxygenase: ple (6623552).
Step 2: 3,4-Dihydroxy-L-phenylalanine <=> Dopamine. 3,4-Dihydroxy-L-phenylalanine <=> Dopamine + CO2 (R02080, EC 4.1.1.28). Catalysed by aromatic-L-amino-acid/L-tryptophan decarboxylase: Ddc (6634251).
Step 3: Dopamine <=> L-Noradrenaline. Dopamine + 2 Ascorbate + Oxygen <=> L-Noradrenaline + 2 Monodehydroascorbate + H2O (R02535, EC 1.14.17.1). Catalysed by dopamine beta-monooxygenase: Tbh (6633815).
Step 4: L-Noradrenaline <=> L-Adrenaline. Reaction R02533. No gene is listed for this step.

Lipoic acid biosynthesis, plants and bacteria, octanoyl-ACP => dihydrolipoyl-E2/H (module M00881, partly present):
Step 1: Octanoyl-[acp] <=> [Lipoyl-carrier protein E2]-N6-octanoyl-L-lysine. Octanoyl-[acp] + Lipoyl-carrier protein E2 <=> [Lipoyl-carrier protein E2]-N6-octanoyl-L-lysine + Acyl-carrier protein (R12427, EC 2.3.1.181). Catalysed by lipoyltransferase 1: Lipt1.
Step 2: [Lipoyl-carrier protein E2]-N6-octanoyl-L-lysine <=> Enzyme N6-(dihydrolipoyl)lysine. [Lipoyl-carrier protein E2]-N6-octanoyl-L-lysine + [Fe-S] cluster scaffold protein carrying a [4Fe-4S]2+ cluster + 2 S-Adenosyl-L-methionine + 2 Reduced [2Fe-2S] ferredoxin + 8 H+ <=> Enzyme N6-(dihydrolipoyl)lysine + [Fe-S] cluster scaffold protein + 2 Hydrogen sulfide + 4 Fe2+ + 2 L-Methionine + 2 5'-Deoxyadenosine + 2 Oxidized [2Fe-2S] ferredoxin (R12423, EC 2.8.1.8). Catalysed by lipoyl synthase: Las.
Step 3: From the substrate of step 1: Octanoyl-[acp] <=> [Glycine cleavage system H]-N6-octanoyl-L-lysine. Reaction R12428 (Lipt2), as in step 1 of module M00883.
Step 4: [Glycine cleavage system H]-N6-octanoyl-L-lysine <=> Dihydrolipoylprotein. Reaction R12424 (Las), as in step 2 of module M00883.

Molybdenum cofactor biosynthesis, GTP => molybdenum cofactor (module M00880, partly present):
Step 1: GTP <=> (8S)-3',8-Cyclo-7,8-dihydroguanosine 5'-triphosphate. GTP + S-Adenosyl-L-methionine + Reduced acceptor <=> (8S)-3',8-Cyclo-7,8-dihydroguanosine 5'-triphosphate + 5'-Deoxyadenosine + L-Methionine + Acceptor (R09394, EC 4.1.99.22). Catalysed by GTP 3',8-cyclase / cyclic pyranopterin monophosphate synthase: Mocs1 (6623602).
